A KEGG organism pathway
Organism: Hwangdonia lutea (Prokaryotes > Bacteria > Bacteroidota > Hwangdonia)
Genes are placed on KEGG's reference pathway by orthology. The organism may not use every step.
Only part of this genome's gene assignments is listed here. (part 1 of 4)

Reaction sequence 1 (genes listed for only part of it)
1) Acetyl-[acyl-carrier protein] + Malonyl-[acyl-carrier protein] <=> Acetoacetyl-[acp]. Acetyl-[acyl-carrier protein] + Malonyl-[acyl-carrier protein] <=> Acetoacetyl-[acp] + CO2 + Acyl-carrier protein (R04355, EC 2.3.1.179). Catalysed by 3-oxoacyl-[acyl-carrier-protein] synthase II: fabF (RNZ46_05980).
2) Acetoacetyl-[acp] <=> (3R)-3-Hydroxybutanoyl-[acyl-carrier protein]. (3R)-3-Hydroxybutanoyl-[acyl-carrier protein] + NADP+ <=> Acetoacetyl-[acp] + NADPH + H+ (R04533, EC 1.1.1.100). Catalysed by 3-oxoacyl-[acyl-carrier protein] reductase: RNZ46_10185.
3) (3R)-3-Hydroxybutanoyl-[acyl-carrier protein] <=> But-2-enoyl-[acyl-carrier protein]. Reaction R04428.
4) But-2-enoyl-[acyl-carrier protein] <=> Butyryl-[acp]. Butyryl-[acp] + NAD+ <=> But-2-enoyl-[acyl-carrier protein] + NADH + H+ (R04429, EC 1.3.1.9). Catalysed by enoyl-[acyl-carrier protein] reductase II: RNZ46_01790.
5) Butyryl-[acp] + Malonyl-[acyl-carrier protein] <=> 3-Oxohexanoyl-[acp]. Butyryl-[acp] + Malonyl-[acyl-carrier protein] <=> 3-Oxohexanoyl-[acp] + CO2 + Acyl-carrier protein (R04952, EC 2.3.1.179). Catalysed by 3-oxoacyl-[acyl-carrier-protein] synthase II: fabF.
6) 3-Oxohexanoyl-[acp] <=> (3R)-3-Hydroxyhexanoyl-[acyl-carrier protein]. (3R)-3-Hydroxyhexanoyl-[acyl-carrier protein] + NADP+ <=> 3-Oxohexanoyl-[acp] + NADPH + H+ (R04953, EC 1.1.1.100). Catalysed by 3-oxoacyl-[acyl-carrier protein] reductase: RNZ46_10185.
7) (3R)-3-Hydroxyhexanoyl-[acyl-carrier protein] <=> trans-Hex-2-enoyl-[acp]. Reaction R04954.
8) trans-Hex-2-enoyl-[acp] <=> Hexanoyl-[acp]. Hexanoyl-[acp] + NAD+ <=> trans-Hex-2-enoyl-[acp] + NADH + H+ (R04955, EC 1.3.1.9). Catalysed by enoyl-[acyl-carrier protein] reductase II: RNZ46_01790.
9) Hexanoyl-[acp] + Malonyl-[acyl-carrier protein] <=> 3-Oxooctanoyl-[acp]. Hexanoyl-[acp] + Malonyl-[acyl-carrier protein] <=> 3-Oxooctanoyl-[acp] + CO2 + Acyl-carrier protein (R04957, EC 2.3.1.179). Catalysed by 3-oxoacyl-[acyl-carrier-protein] synthase II: fabF.
10) 3-Oxooctanoyl-[acp] <=> (3R)-3-Hydroxyoctanoyl-[acyl-carrier protein]. (3R)-3-Hydroxyoctanoyl-[acyl-carrier protein] + NADP+ <=> 3-Oxooctanoyl-[acp] + NADPH + H+ (R04536, EC 1.1.1.100). Catalysed by 3-oxoacyl-[acyl-carrier protein] reductase: RNZ46_10185.
11) (3R)-3-Hydroxyoctanoyl-[acyl-carrier protein] <=> trans-Oct-2-enoyl-[acp]. Reaction R04537.
12) trans-Oct-2-enoyl-[acp] <=> Octanoyl-[acp]. Octanoyl-[acp] + NAD+ <=> trans-Oct-2-enoyl-[acp] + NADH + H+ (R04958, EC 1.3.1.9). Catalysed by enoyl-[acyl-carrier protein] reductase II: RNZ46_01790.
13) Octanoyl-[acp] + Malonyl-[acyl-carrier protein] <=> 3-Oxodecanoyl-[acp]. Octanoyl-[acp] + Malonyl-[acyl-carrier protein] <=> 3-Oxodecanoyl-[acp] + CO2 + Acyl-carrier protein (R04960, EC 2.3.1.179). Catalysed by 3-oxoacyl-[acyl-carrier-protein] synthase II: fabF.
14) 3-Oxodecanoyl-[acp] <=> (3R)-3-Hydroxydecanoyl-[acyl-carrier protein]. (3R)-3-Hydroxydecanoyl-[acyl-carrier protein] + NADP+ <=> 3-Oxodecanoyl-[acp] + NADPH (R04534, EC 1.1.1.100). Catalysed by 3-oxoacyl-[acyl-carrier protein] reductase: RNZ46_10185.
15) (3R)-3-Hydroxydecanoyl-[acyl-carrier protein] <=> trans-Dec-2-enoyl-[acp]. Reaction R04535.
16) trans-Dec-2-enoyl-[acp] <=> Decanoyl-[acp]. Decanoyl-[acp] + NAD+ <=> trans-Dec-2-enoyl-[acp] + NADH + H+ (R04961, EC 1.3.1.9). Catalysed by enoyl-[acyl-carrier protein] reductase II: RNZ46_01790.
17) Decanoyl-[acp] + Malonyl-[acyl-carrier protein] <=> 3-Oxododecanoyl-[acp]. Decanoyl-[acp] + Malonyl-[acyl-carrier protein] <=> 3-Oxododecanoyl-[acp] + CO2 + Acyl-carrier protein (R04963, EC 2.3.1.179). Catalysed by 3-oxoacyl-[acyl-carrier-protein] synthase II: fabF.
18) 3-Oxododecanoyl-[acp] <=> (3R)-3-Hydroxydodecanoyl-[acyl-carrier protein]. (3R)-3-Hydroxydodecanoyl-[acyl-carrier protein] + NADP+ <=> 3-Oxododecanoyl-[acp] + NADPH + H+ (R04964, EC 1.1.1.100). Catalysed by 3-oxoacyl-[acyl-carrier protein] reductase: RNZ46_10185.
19) (3R)-3-Hydroxydodecanoyl-[acyl-carrier protein] <=> trans-Dodec-2-enoyl-[acp]. Reaction R04965.
20) trans-Dodec-2-enoyl-[acp] <=> Dodecanoyl-[acyl-carrier protein]. Dodecanoyl-[acyl-carrier protein] + NAD+ <=> trans-Dodec-2-enoyl-[acp] + NADH + H+ (R04724, EC 1.3.1.9). Catalysed by enoyl-[acyl-carrier protein] reductase II: RNZ46_01790.
21) Dodecanoyl-[acyl-carrier protein] + Malonyl-[acyl-carrier protein] <=> 3-Oxotetradecanoyl-[acp]. Dodecanoyl-[acyl-carrier protein] + Malonyl-[acyl-carrier protein] <=> 3-Oxotetradecanoyl-[acp] + CO2 + Acyl-carrier protein (R04726, EC 2.3.1.179). Catalysed by 3-oxoacyl-[acyl-carrier-protein] synthase II: fabF.
22) 3-Oxotetradecanoyl-[acp] <=> (3R)-3-Hydroxytetradecanoyl-[acyl-carrier protein]. (3R)-3-Hydroxytetradecanoyl-[acyl-carrier protein] + NADP+ <=> 3-Oxotetradecanoyl-[acp] + NADPH + H+ (R04566, EC 1.1.1.100). Catalysed by 3-oxoacyl-[acyl-carrier protein] reductase: RNZ46_10185.
23) (3R)-3-Hydroxytetradecanoyl-[acyl-carrier protein] <=> trans-Tetradec-2-enoyl-[acp]. Reaction R04568.
24) trans-Tetradec-2-enoyl-[acp] <=> Tetradecanoyl-[acp]. Tetradecanoyl-[acp] + NAD+ <=> trans-Tetradec-2-enoyl-[acp] + NADH + H+ (R04966, EC 1.3.1.9). Catalysed by enoyl-[acyl-carrier protein] reductase II: RNZ46_01790.
25) Tetradecanoyl-[acp] + Malonyl-[acyl-carrier protein] <=> 3-Oxohexadecanoyl-[acp]. Tetradecanoyl-[acp] + Malonyl-[acyl-carrier protein] <=> 3-Oxohexadecanoyl-[acp] + CO2 + Acyl-carrier protein (R04968, EC 2.3.1.179). Catalysed by 3-oxoacyl-[acyl-carrier-protein] synthase II: fabF.
26) 3-Oxohexadecanoyl-[acp] <=> (3R)-3-Hydroxypalmitoyl-[acyl-carrier protein]. (3R)-3-Hydroxypalmitoyl-[acyl-carrier protein] + NADP+ <=> 3-Oxohexadecanoyl-[acp] + NADPH + H+ (R04543, EC 1.1.1.100). Catalysed by 3-oxoacyl-[acyl-carrier protein] reductase: RNZ46_10185.
27) (3R)-3-Hydroxypalmitoyl-[acyl-carrier protein] <=> trans-Hexadec-2-enoyl-[acp]. Reaction R04544.
28) trans-Hexadec-2-enoyl-[acp] <=> Hexadecanoyl-[acp]. Hexadecanoyl-[acp] + NAD+ <=> trans-Hexadec-2-enoyl-[acp] + NADH + H+ (R04969, EC 1.3.1.9). Catalysed by enoyl-[acyl-carrier protein] reductase II: RNZ46_01790.

Reaction sequence 2
1) 5-Phospho-alpha-D-ribose 1-diphosphate <=> 1-(5-Phospho-D-ribosyl)-ATP. 1-(5-Phospho-D-ribosyl)-ATP + Diphosphate <=> ATP + 5-Phospho-alpha-D-ribose 1-diphosphate (R01071, EC 2.4.2.17). Catalysed by ATP phosphoribosyltransferase: hisG (RNZ46_15160).
2) 1-(5-Phospho-D-ribosyl)-ATP <=> Phosphoribosyl-AMP. 1-(5-Phospho-D-ribosyl)-ATP + H2O <=> Phosphoribosyl-AMP + Diphosphate (R04035, EC 3.6.1.31). Catalysed by phosphoribosyl-AMP cyclohydrolase / phosphoribosyl-ATP pyrophosphohydrolase: hisIE (RNZ46_15120).
3) Phosphoribosyl-AMP <=> 5-(5-Phospho-D-ribosylaminoformimino)-1-(5-phosphoribosyl)-imidazole-4-carboxamide. Phosphoribosyl-AMP + H2O <=> 5-(5-Phospho-D-ribosylaminoformimino)-1-(5-phosphoribosyl)-imidazole-4-carboxamide (R04037, EC 3.5.4.19). Catalysed by phosphoribosyl-AMP cyclohydrolase / phosphoribosyl-ATP pyrophosphohydrolase: hisIE.
4) 5-(5-Phospho-D-ribosylaminoformimino)-1-(5-phosphoribosyl)-imidazole-4-carboxamide <=> N-(5'-Phospho-D-1'-ribulosylformimino)-5-amino-1-(5''-phospho-D-ribosyl)-4-imidazolecarboxamide (R04640, EC 5.3.1.16). Catalysed by phosphoribosylformimino-5-aminoimidazole carboxamide ribotide isomerase: hisA (RNZ46_15130).
5) N-(5'-Phospho-D-1'-ribulosylformimino)-5-amino-1-(5''-phospho-D-ribosyl)-4-imidazolecarboxamide <=> D-erythro-1-(Imidazol-4-yl)glycerol 3-phosphate. N-(5'-Phospho-D-1'-ribulosylformimino)-5-amino-1-(5''-phospho-D-ribosyl)-4-imidazolecarboxamide + L-Glutamine <=> D-erythro-1-(Imidazol-4-yl)glycerol 3-phosphate + 1-(5'-Phosphoribosyl)-5-amino-4-imidazolecarboxamide + L-Glutamate (R04558, EC 4.3.2.10). Catalysed by imidazole glycerol-phosphate synthase subunit HisF: hisF (RNZ46_15125); imidazole glycerol-phosphate synthase subunit HisH: hisH (RNZ46_15140).
6) D-erythro-1-(Imidazol-4-yl)glycerol 3-phosphate <=> 3-(Imidazol-4-yl)-2-oxopropyl phosphate. D-erythro-1-(Imidazol-4-yl)glycerol 3-phosphate <=> 3-(Imidazol-4-yl)-2-oxopropyl phosphate + H2O (R03457, EC 4.2.1.19). Catalysed by imidazoleglycerol-phosphate dehydratase / histidinol-phosphatase: hisB (RNZ46_15145).
7) 3-(Imidazol-4-yl)-2-oxopropyl phosphate <=> L-Histidinol phosphate. L-Histidinol phosphate + 2-Oxoglutarate <=> 3-(Imidazol-4-yl)-2-oxopropyl phosphate + L-Glutamate (R03243, EC 2.6.1.9). Catalysed by histidinol-phosphate aminotransferase: hisC (RNZ46_15150).
8) L-Histidinol phosphate <=> L-Histidinol. L-Histidinol phosphate + H2O <=> L-Histidinol + Orthophosphate (R03013, EC 3.1.3.15). Catalysed by imidazoleglycerol-phosphate dehydratase / histidinol-phosphatase: hisB.
9) L-Histidinol <=> L-Histidinal. L-Histidinol + NAD+ <=> L-Histidinal + NADH + H+ (R03012, EC 1.1.1.23). Catalysed by histidinol dehydrogenase: hisD (RNZ46_15155).
10) L-Histidinal <=> L-Histidine. L-Histidinal + H2O + NAD+ <=> L-Histidine + NADH + H+ (R01163, EC 1.1.1.23). Catalysed by histidinol dehydrogenase: hisD.

Reaction sequence 3 (genes listed for only part of it)
1) Pyruvate <=> (S)-2-Acetolactate. (S)-2-Acetolactate + CO2 <=> 2 Pyruvate (R00226, EC 2.2.1.6). Catalysed by acetolactate synthase I/III small subunit: ilvN (RNZ46_09340).
2) (S)-2-Acetolactate <=> 3-Hydroxy-3-methyl-2-oxobutanoic acid (R05071, EC 1.1.1.86). Catalysed by ketol-acid reductoisomerase: ilvC (RNZ46_09345).
3) 3-Hydroxy-3-methyl-2-oxobutanoic acid => (R)-2,3-Dihydroxy-3-methylbutanoate. (R)-2,3-Dihydroxy-3-methylbutanoate + NADP+ <=> 3-Hydroxy-3-methyl-2-oxobutanoic acid + NADPH + H+ (R04440, EC 1.1.1.86). Catalysed by ketol-acid reductoisomerase: ilvC.
Alternative to steps 2-3: (S)-2-Acetolactate => (R)-2,3-Dihydroxy-3-methylbutanoate. (R)-2,3-Dihydroxy-3-methylbutanoate + NADP+ <=> (S)-2-Acetolactate + NADPH + H+ (R04439, EC 1.1.1.86). Catalysed by ketol-acid reductoisomerase: ilvC.
4) (R)-2,3-Dihydroxy-3-methylbutanoate <=> 3-Methyl-2-oxobutanoic acid. (R)-2,3-Dihydroxy-3-methylbutanoate <=> 3-Methyl-2-oxobutanoic acid + H2O (R04441, EC 4.2.1.9). Catalysed by dihydroxy-acid dehydratase: ilvD (RNZ46_09330).
5) 3-Methyl-2-oxobutanoic acid <=> L-Valine. Reaction R01214.
6) New starting compound: 2-Oxobutanoate <=> (S)-2-Aceto-2-hydroxybutanoate. Pyruvate + 2-Oxobutanoate <=> (S)-2-Aceto-2-hydroxybutanoate + CO2 (R08648, EC 2.2.1.6). Catalysed by acetolactate synthase I/III small subunit: ilvN.
7) (S)-2-Aceto-2-hydroxybutanoate <=> (R)-3-Hydroxy-3-methyl-2-oxopentanoate (R05069, EC 1.1.1.86). Catalysed by ketol-acid reductoisomerase: ilvC.
8) (R)-3-Hydroxy-3-methyl-2-oxopentanoate => (R)-2,3-Dihydroxy-3-methylpentanoate. (R)-2,3-Dihydroxy-3-methylpentanoate + NADP+ <=> (R)-3-Hydroxy-3-methyl-2-oxopentanoate + NADPH + H+ (R05068, EC 1.1.1.86). Catalysed by ketol-acid reductoisomerase: ilvC.
9) (R)-2,3-Dihydroxy-3-methylpentanoate <=> (S)-3-Methyl-2-oxopentanoic acid. (R)-2,3-Dihydroxy-3-methylpentanoate <=> (S)-3-Methyl-2-oxopentanoic acid + H2O (R05070, EC 4.2.1.9). Catalysed by dihydroxy-acid dehydratase: ilvD.
10) (S)-3-Methyl-2-oxopentanoic acid <=> L-Isoleucine. Reaction R02199.

Reaction sequence 4 (genes listed for only part of it)
1) L-Glutamate <=> L-Glutamyl-tRNA(Glu). tRNA(Glu) + L-Glutamate + ATP <=> L-Glutamyl-tRNA(Glu) + Diphosphate + AMP (R05578, EC 6.1.1.17). Catalysed by glutamyl-tRNA synthetase: gltX (RNZ46_07090).
2) L-Glutamyl-tRNA(Glu) <=> (S)-4-Amino-5-oxopentanoate. L-Glutamyl-tRNA(Glu) + NADPH + H+ <=> (S)-4-Amino-5-oxopentanoate + tRNA(Glu) + NADP+ (R04109, EC 1.2.1.70). Catalysed by glutamyl-tRNA reductase: hemA (RNZ46_08035).
3) (S)-4-Amino-5-oxopentanoate <=> 5-Aminolevulinate. 5-Aminolevulinate <=> (S)-4-Amino-5-oxopentanoate (R02272, EC 5.4.3.8). Catalysed by glutamate-1-semialdehyde 2,1-aminomutase: hemL (RNZ46_02320).
4) 5-Aminolevulinate <=> Porphobilinogen. 2 5-Aminolevulinate <=> Porphobilinogen + 2 H2O (R00036, EC 4.2.1.24). Catalysed by porphobilinogen synthase: hemB (RNZ46_08065).
5) Porphobilinogen <=> Hydroxymethylbilane. 4 Porphobilinogen + H2O <=> Hydroxymethylbilane + 4 Ammonia (R00084, EC 2.5.1.61). Catalysed by hydroxymethylbilane synthase: hemC (RNZ46_08040).
6) Hydroxymethylbilane <=> Uroporphyrinogen III. Reaction R03165.
7) Uroporphyrinogen III <=> Coproporphyrinogen III. Uroporphyrinogen III <=> Coproporphyrinogen III + 4 CO2 (R03197, EC 4.1.1.37). Catalysed by uroporphyrinogen decarboxylase: hemE (RNZ46_08045).
8) Coproporphyrinogen III <=> Protoporphyrinogen IX. Coproporphyrinogen III + Oxygen <=> Protoporphyrinogen IX + 2 CO2 + 2 H2O (R03220, EC 1.3.3.3). Catalysed by coproporphyrinogen III oxidase: hemF (RNZ46_08060). Alternatively: Coproporphyrinogen III + 2 S-Adenosyl-L-methionine <=> Protoporphyrinogen IX + 2 CO2 + 2 L-Methionine + 2 5'-Deoxyadenosine (R06895, EC 1.3.98.3). Catalysed by oxygen-independent coproporphyrinogen III oxidase: hemN (RNZ46_10465).
9) Protoporphyrinogen IX <=> Protoporphyrin. Reaction R03222 or R09489 or R12605.
10) Protoporphyrin <=> Heme. Protoporphyrin + Fe2+ <=> Heme + 2 H+ (R00310, EC 4.98.1.1). Catalysed by protoporphyrin/coproporphyrin ferrochelatase: hemH (RNZ46_08025).

Reaction sequence 5 (genes listed for only part of it)
1) alpha-D-Glucose <=> alpha-D-Glucose 6-phosphate. ATP + alpha-D-Glucose <=> ADP + alpha-D-Glucose 6-phosphate (R01786, EC 2.7.1.2). Catalysed by glucokinase: RNZ46_14245.
2) alpha-D-Glucose 6-phosphate <=> D-Fructose 6-phosphate (R13199, EC 5.3.1.9). Catalysed by glucose-6-phosphate isomerase: pgi (RNZ46_05585).
3) D-Fructose 6-phosphate <=> D-Fructose 1,6-bisphosphate. ATP + D-Fructose 6-phosphate <=> ADP + D-Fructose 1,6-bisphosphate (R00756, EC 2.7.1.11). Catalysed by 6-phosphofructokinase 1: pfkA (RNZ46_16070).
4) D-Fructose 1,6-bisphosphate <=> Glycerone phosphate + D-Glyceraldehyde 3-phosphate (R01068, EC 4.1.2.13). Catalysed by fructose-bisphosphate aldolase, class II: fbaA (RNZ46_09920).
5) Glycerone phosphate <=> D-Glyceraldehyde 3-phosphate. D-Glyceraldehyde 3-phosphate <=> Glycerone phosphate (R01015, EC 5.3.1.1). Catalysed by triosephosphate isomerase (TIM): tpiA (RNZ46_10710).
6) D-Glyceraldehyde 3-phosphate <=> 3-Phospho-D-glyceroyl phosphate. Reaction R01061 or R01063.
7) 3-Phospho-D-glyceroyl phosphate <=> 3-Phospho-D-glycerate. Reaction R01512.
8) 3-Phospho-D-glycerate <=> 2-Phospho-D-glycerate. 2-Phospho-D-glycerate <=> 3-Phospho-D-glycerate (R01518, EC 5.4.2.12). Catalysed by 2,3-bisphosphoglycerate-independent phosphoglycerate mutase: gpmI (RNZ46_10110).
9) 2-Phospho-D-glycerate <=> Phosphoenolpyruvate. 2-Phospho-D-glycerate <=> Phosphoenolpyruvate + H2O (R00658, EC 4.2.1.11). Catalysed by enolase 1/2/3: eno (RNZ46_09655).
10) Phosphoenolpyruvate <=> Pyruvate. ATP + Pyruvate <=> ADP + Phosphoenolpyruvate (R00200, EC 2.7.1.40). Catalysed by pyruvate kinase: pyk (RNZ46_05965).

Reaction sequence 6 (genes listed for only part of it)
1) 5-Phospho-alpha-D-ribose 1-diphosphate + L-Glutamine <=> 5-Phosphoribosylamine. Reaction R01072.
2) 5-Phosphoribosylamine <=> 5'-Phosphoribosylglycinamide. ATP + 5-Phosphoribosylamine + Glycine <=> ADP + Orthophosphate + 5'-Phosphoribosylglycinamide (R04144, EC 6.3.4.13). Catalysed by phosphoribosylamine---glycine ligase: purD (RNZ46_07265).
3) 5'-Phosphoribosylglycinamide <=> 5'-Phosphoribosyl-N-formylglycinamide. 10-Formyltetrahydrofolate + 5'-Phosphoribosylglycinamide <=> Tetrahydrofolate + 5'-Phosphoribosyl-N-formylglycinamide (R04325, EC 2.1.2.2). Catalysed by phosphoribosylglycinamide formyltransferase 1: RNZ46_05990.
4) 5'-Phosphoribosyl-N-formylglycinamide <=> 2-(Formamido)-N1-(5'-phosphoribosyl)acetamidine. ATP + 5'-Phosphoribosyl-N-formylglycinamide + L-Glutamine + H2O <=> ADP + Orthophosphate + 2-(Formamido)-N1-(5'-phosphoribosyl)acetamidine + L-Glutamate (R04463, EC 6.3.5.3). Catalysed by phosphoribosylformylglycinamidine synthase: purL (RNZ46_02940).
5) 2-(Formamido)-N1-(5'-phosphoribosyl)acetamidine <=> Aminoimidazole ribotide. Reaction R04208.
6) Aminoimidazole ribotide <=> 5-Carboxyamino-1-(5-phospho-D-ribosyl)imidazole. Reaction R07404.
7) 5-Carboxyamino-1-(5-phospho-D-ribosyl)imidazole <=> 1-(5-Phospho-D-ribosyl)-5-amino-4-imidazolecarboxylate (R07405, EC 5.4.99.18). Catalysed by 5-(carboxyamino)imidazole ribonucleotide mutase: purE (RNZ46_09790).
8) 1-(5-Phospho-D-ribosyl)-5-amino-4-imidazolecarboxylate <=> 1-(5'-Phosphoribosyl)-5-amino-4-(N-succinocarboxamide)-imidazole. Reaction R04591.
9) 1-(5'-Phosphoribosyl)-5-amino-4-(N-succinocarboxamide)-imidazole <=> 1-(5'-Phosphoribosyl)-5-amino-4-imidazolecarboxamide. 1-(5'-Phosphoribosyl)-5-amino-4-(N-succinocarboxamide)-imidazole <=> Fumarate + 1-(5'-Phosphoribosyl)-5-amino-4-imidazolecarboxamide (R04559, EC 4.3.2.2). Catalysed by adenylosuccinate lyase: purB (RNZ46_03140).
10) 1-(5'-Phosphoribosyl)-5-amino-4-imidazolecarboxamide <=> 1-(5'-Phosphoribosyl)-5-formamido-4-imidazolecarboxamide. 10-Formyltetrahydrofolate + 1-(5'-Phosphoribosyl)-5-amino-4-imidazolecarboxamide <=> Tetrahydrofolate + 1-(5'-Phosphoribosyl)-5-formamido-4-imidazolecarboxamide (R04560, EC 2.1.2.3). Catalysed by phosphoribosylaminoimidazolecarboxamide formyltransferase / IMP cyclohydrolase: purH (RNZ46_03410).
11) 1-(5'-Phosphoribosyl)-5-formamido-4-imidazolecarboxamide <=> IMP. IMP + H2O <=> 1-(5'-Phosphoribosyl)-5-formamido-4-imidazolecarboxamide (R01127, EC 3.5.4.10). Catalysed by phosphoribosylaminoimidazolecarboxamide formyltransferase / IMP cyclohydrolase: purH.

Reaction sequence 7 (genes listed for only part of it)
1) L-Aspartate <=> 4-Phospho-L-aspartate. ATP + L-Aspartate <=> ADP + 4-Phospho-L-aspartate (R00480, EC 2.7.2.4). Catalysed by bifunctional aspartokinase / homoserine dehydrogenase 1: thrA (RNZ46_04395), thrA (RNZ46_14845).
2) 4-Phospho-L-aspartate <=> L-Aspartate 4-semialdehyde. Reaction R02291.
3) L-Aspartate 4-semialdehyde <=> (2S,4S)-4-Hydroxy-2,3,4,5-tetrahydrodipicolinate. L-Aspartate 4-semialdehyde + Pyruvate <=> (2S,4S)-4-Hydroxy-2,3,4,5-tetrahydrodipicolinate + H2O (R10147, EC 4.3.3.7). Catalysed by 4-hydroxy-tetrahydrodipicolinate synthase: dapA (RNZ46_16815).
4) (2S,4S)-4-Hydroxy-2,3,4,5-tetrahydrodipicolinate <=> 2,3,4,5-Tetrahydrodipicolinate. 2,3,4,5-Tetrahydrodipicolinate + NAD+ + H2O <=> (2S,4S)-4-Hydroxy-2,3,4,5-tetrahydrodipicolinate + NADH + H+ (R04198, EC 1.17.1.8). Catalysed by 4-hydroxy-tetrahydrodipicolinate reductase: dapB (RNZ46_12065). Alternatively: 2,3,4,5-Tetrahydrodipicolinate + NADP+ + H2O <=> (2S,4S)-4-Hydroxy-2,3,4,5-tetrahydrodipicolinate + NADPH + H+ (R04199, EC 1.17.1.8). Catalysed by 4-hydroxy-tetrahydrodipicolinate reductase: dapB.
5) 2,3,4,5-Tetrahydrodipicolinate <=> LL-2,6-Diaminoheptanedioate. Reaction R07613.
6) LL-2,6-Diaminoheptanedioate <=> meso-2,6-Diaminoheptanedioate (R02735, EC 5.1.1.7). Catalysed by diaminopimelate epimerase: dapF (RNZ46_00045).
7) meso-2,6-Diaminoheptanedioate <=> L-Lysine. meso-2,6-Diaminoheptanedioate <=> L-Lysine + CO2 (R00451, EC 4.1.1.20). Catalysed by diaminopimelate decarboxylase: lysA (RNZ46_01430).

Reaction sequence 8 (genes listed for only part of it)
1) Oxaloacetate <=> Phosphoenolpyruvate. ATP + Oxaloacetate <=> ADP + Phosphoenolpyruvate + CO2 (R00341, EC 4.1.1.49). Catalysed by phosphoenolpyruvate carboxykinase (ATP): pckA (RNZ46_00160), pckA (RNZ46_07810).
2) Phosphoenolpyruvate <=> 2-Phospho-D-glycerate. Reaction R00658 (eno), as in step 9 of reaction sequence 5.
3) 2-Phospho-D-glycerate <=> 3-Phospho-D-glycerate. Reaction R01518 (gpmI), as in step 8 of reaction sequence 5.
4) 3-Phospho-D-glycerate <=> 3-Phospho-D-glyceroyl phosphate. Reaction R01512.
5) 3-Phospho-D-glyceroyl phosphate <=> D-Glyceraldehyde 3-phosphate. Reaction R01061 or R01063.
6) D-Glyceraldehyde 3-phosphate <=> Glycerone phosphate. Reaction R01015 (tpiA), as in step 5 of reaction sequence 5.
7) Glycerone phosphate + D-Glyceraldehyde 3-phosphate <=> D-Fructose 1,6-bisphosphate. Reaction R01068 (fbaA), as in step 4 of reaction sequence 5.
8) D-Fructose 1,6-bisphosphate <=> D-Fructose 6-phosphate. D-Fructose 1,6-bisphosphate + H2O <=> D-Fructose 6-phosphate + Orthophosphate (R00762, EC 3.1.3.11). Catalysed by fructose-1,6-bisphosphatase I: fbp (RNZ46_08155).

Reaction sequence 9 (genes listed for only part of it)
1) Geranylgeranyl diphosphate <=> Prephytoene diphosphate. 2 Geranylgeranyl diphosphate <=> Diphosphate + Prephytoene diphosphate (R02065, EC 2.5.1.32). Catalysed by 15-cis-phytoene synthase: RNZ46_01245.
2) Prephytoene diphosphate <=> 15-cis-Phytoene. Prephytoene diphosphate <=> Diphosphate + 15-cis-Phytoene (R04218, EC 2.5.1.32). Catalysed by 15-cis-phytoene synthase: RNZ46_01245.
3) 15-cis-Phytoene <=> 15,9'-dicis-Phytofluene. Reaction R09653.
4) 15,9'-dicis-Phytofluene <=> 9,15,9'-tricis-zeta-Carotene. Reaction R09654.
5) 9,15,9'-tricis-zeta-Carotene <=> 9,9'-dicis-zeta-Carotene. Reaction R09655.
6) 9,9'-dicis-zeta-Carotene <=> 7,9,9'-tricis-Neurosporene. Reaction R09656.
7) 7,9,9'-tricis-Neurosporene <=> 7,9,7',9'-tetracis-Lycopene. Reaction R09658.
8) 7,9,7',9'-tetracis-Lycopene <=> Lycopene. Reaction R07512.
9) From the product of step 2: 15-cis-Phytoene <=> all-trans-Phytofluene. 15-cis-Phytoene + Acceptor <=> all-trans-Phytofluene + Reduced acceptor (R09692, EC 1.3.99.28, 1.3.99.29, 1.3.99.31). Catalysed by phytoene desaturase: crtI (RNZ46_01240).
10) all-trans-Phytofluene <=> all-trans-zeta-Carotene. all-trans-Phytofluene + Acceptor <=> all-trans-zeta-Carotene + Reduced acceptor (R04787, EC 1.3.99.28, 1.3.99.29, 1.3.99.31). Catalysed by phytoene desaturase: crtI.
11) all-trans-zeta-Carotene <=> all-trans-Neurosporene. all-trans-zeta-Carotene + Reduced acceptor + Oxygen <=> all-trans-Neurosporene + 2 H2O + Acceptor (R04798, EC 1.3.99.26, 1.3.99.28, 1.3.99.31). Catalysed by phytoene desaturase: crtI.
12) all-trans-Neurosporene <=> Lycopene. all-trans-Neurosporene + Reduced acceptor + Oxygen <=> Lycopene + Acceptor + 2 H2O (R04800, EC 1.3.99.26, 1.3.99.31). Catalysed by phytoene desaturase: crtI.

Reaction sequence 10 (genes listed for only part of it)
1) 2-Oxoglutarate + Enzyme N6-(lipoyl)lysine => [Dihydrolipoyllysine-residue succinyltransferase] S-succinyldihydrolipoyllysine. Reaction R00621 then R03316 or R01700.
2) [Dihydrolipoyllysine-residue succinyltransferase] S-succinyldihydrolipoyllysine => Succinyl-CoA + Enzyme N6-(dihydrolipoyl)lysine. Succinyl-CoA + Enzyme N6-(dihydrolipoyl)lysine <=> CoA + [Dihydrolipoyllysine-residue succinyltransferase] S-succinyldihydrolipoyllysine (R02570, EC 2.3.1.61). Catalysed by 2-oxoglutarate dehydrogenase E2 component (dihydrolipoamide succinyltransferase): odhB (RNZ46_08485).
3) Enzyme N6-(dihydrolipoyl)lysine <=> Enzyme N6-(lipoyl)lysine. Enzyme N6-(dihydrolipoyl)lysine + NAD+ <=> Enzyme N6-(lipoyl)lysine + NADH + H+ (R07618, EC 1.8.1.4). Catalysed by dihydrolipoyl dehydrogenase: lpdA (RNZ46_01840), lpdA (RNZ46_01945).
4) Succinyl-CoA <=> Succinate. ATP + Succinate + CoA <=> ADP + Orthophosphate + Succinyl-CoA (R00405, EC 6.2.1.5). Catalysed by succinyl-CoA synthetase alpha subunit: sucD (RNZ46_15185); succinyl-CoA synthetase beta subunit: sucC (RNZ46_01425).
5) Succinate <=> Fumarate. Quinone + Succinate <=> Hydroquinone + Fumarate (R02164, EC 1.3.5.1). Catalysed by succinate dehydrogenase flavoprotein subunit: RNZ46_05825; succinate dehydrogenase cytochrome b subunit: RNZ46_05820.
6) Fumarate <=> (S)-Malate. (S)-Malate <=> Fumarate + H2O (R01082, EC 4.2.1.2). Catalysed by fumarate hydratase, class II: fumC (RNZ46_15715).
7) (S)-Malate <=> Oxaloacetate. (S)-Malate + NAD+ <=> Oxaloacetate + NADH + H+ (R00342, EC 1.1.1.37). Catalysed by malate dehydrogenase: mdh (RNZ46_13215).

Reaction sequence 11
1) L-Aspartate <=> Iminoaspartate. L-Aspartate + Oxygen <=> Iminoaspartate + Hydrogen peroxide (R00481, EC 1.4.3.16). Catalysed by L-aspartate oxidase: nadB (RNZ46_08210).
2) Iminoaspartate <=> Quinolinate. Quinolinate + 2 H2O + Orthophosphate <=> Iminoaspartate + Glycerone phosphate (R04292, EC 2.5.1.72). Catalysed by quinolinate synthase: nadA (RNZ46_08205).
3) Quinolinate <=> Nicotinate D-ribonucleotide. Nicotinate D-ribonucleotide + Diphosphate + CO2 <=> Quinolinate + 5-Phospho-alpha-D-ribose 1-diphosphate (R03348, EC 2.4.2.19). Catalysed by nicotinate-nucleotide pyrophosphorylase (carboxylating): nadC (RNZ46_11610).
4) Nicotinate D-ribonucleotide <=> Deamino-NAD+. ATP + Nicotinate D-ribonucleotide <=> Diphosphate + Deamino-NAD+ (R03005, EC 2.7.7.18). Catalysed by nicotinate-nucleotide adenylyltransferase: nadD (RNZ46_07965).
5) Deamino-NAD+ <=> NAD+. ATP + Deamino-NAD+ + Ammonia <=> AMP + Diphosphate + NAD+ (R00189, EC 6.3.1.5). Catalysed by NAD+ synthase: nadE (RNZ46_03450).

Reaction sequence 12
1) Pimeloyl-[acyl-carrier protein] <=> 8-Amino-7-oxononanoate. Pimeloyl-[acyl-carrier protein] + L-Alanine <=> 8-Amino-7-oxononanoate + Acyl-carrier protein + CO2 (R10124, EC 2.3.1.47). Catalysed by 8-amino-7-oxononanoate synthase: RNZ46_05410.
2) New starting compound: Pimeloyl-CoA <=> 8-Amino-7-oxononanoate. Pimeloyl-CoA + L-Alanine <=> 8-Amino-7-oxononanoate + CoA + CO2 (R03210, EC 2.3.1.47). Catalysed by 8-amino-7-oxononanoate synthase: RNZ46_05410.
3) 8-Amino-7-oxononanoate <=> 7,8-Diaminononanoate. S-Adenosyl-L-methionine + 8-Amino-7-oxononanoate <=> S-Adenosyl-4-methylthio-2-oxobutanoate + 7,8-Diaminononanoate (R03231, EC 2.6.1.62). Catalysed by adenosylmethionine---8-amino-7-oxononanoate aminotransferase: bioA (RNZ46_05395).
4) 7,8-Diaminononanoate <=> Dethiobiotin. ATP + 7,8-Diaminononanoate + CO2 <=> ADP + Orthophosphate + Dethiobiotin (R03182, EC 6.3.3.3). Catalysed by dethiobiotin synthetase: bioD (RNZ46_05400).
5) Dethiobiotin <=> Biotin. Dethiobiotin + Sulfur donor + 2 S-Adenosyl-L-methionine + 2 e- + 2 H+ <=> Biotin + 2 L-Methionine + 2 5'-Deoxyadenosine (R01078, EC 2.8.1.6). Catalysed by biotin synthase: bioB (RNZ46_06390).

Reaction sequence 13 (genes listed for only part of it)
1) Pantothenate <=> D-4'-Phosphopantothenate. Reaction R03018.
2) D-4'-Phosphopantothenate <=> (R)-4'-Phosphopantothenoyl-L-cysteine. CTP + D-4'-Phosphopantothenate + L-Cysteine <=> CMP + Diphosphate + (R)-4'-Phosphopantothenoyl-L-cysteine (R04231, EC 6.3.2.5). Catalysed by phosphopantothenoylcysteine decarboxylase / phosphopantothenate---cysteine ligase: coaBC (RNZ46_16800).
3) (R)-4'-Phosphopantothenoyl-L-cysteine <=> Pantetheine 4'-phosphate. (R)-4'-Phosphopantothenoyl-L-cysteine <=> Pantetheine 4'-phosphate + CO2 (R03269, EC 4.1.1.36). Catalysed by phosphopantothenoylcysteine decarboxylase / phosphopantothenate---cysteine ligase: coaBC.
4) Pantetheine 4'-phosphate <=> Dephospho-CoA. ATP + Pantetheine 4'-phosphate <=> Diphosphate + Dephospho-CoA (R03035, EC 2.7.7.3). Catalysed by pantetheine-phosphate adenylyltransferase: coaD (RNZ46_11450).
5) Dephospho-CoA <=> CoA. ATP + Dephospho-CoA <=> ADP + CoA (R00130, EC 2.7.1.24). Catalysed by dephospho-CoA kinase: coaE (RNZ46_16770).

Reaction sequence 14
1) Pyruvate <=> (R)-2-Methylmalate. Acetyl-CoA + Pyruvate + H2O <=> (R)-2-Methylmalate + CoA (R07399, EC 2.3.3.21). Catalysed by (R)-citramalate synthase: RNZ46_15065.
2) (R)-2-Methylmalate <=> 2-Methylmaleate. (R)-2-Methylmalate <=> 2-Methylmaleate + H2O (R03896, EC 4.2.1.35). Catalysed by 3-isopropylmalate/(R)-2-methylmalate dehydratase large subunit: leuC (RNZ46_15075); 3-isopropylmalate/(R)-2-methylmalate dehydratase small subunit: leuD (RNZ46_15070).
3) 2-Methylmaleate <=> D-erythro-3-Methylmalate. 2-Methylmaleate + H2O <=> D-erythro-3-Methylmalate (R03898, EC 4.2.1.35). Catalysed by 3-isopropylmalate/(R)-2-methylmalate dehydratase large subunit: leuC; 3-isopropylmalate/(R)-2-methylmalate dehydratase small subunit: leuD.
4) D-erythro-3-Methylmalate <=> 2-Oxobutanoate. 2-Oxobutanoate + CO2 + NADH + H+ <=> D-erythro-3-Methylmalate + NAD+ (R00994, EC 1.1.1.85). Catalysed by 3-isopropylmalate dehydrogenase: leuB (RNZ46_04415), leuB (RNZ46_15060).

Reaction sequence 15
1) Glycine + Lipoylprotein <=> [Protein]-S8-aminomethyldihydrolipoyllysine + CO2 (R03425, EC 1.4.4.2). Catalysed by glycine cleavage system P protein (glycine dehydrogenase): gcvP (RNZ46_09745).
2) [Protein]-S8-aminomethyldihydrolipoyllysine + Tetrahydrofolate <=> Dihydrolipoylprotein + 5,10-Methylenetetrahydrofolate + Ammonia (R04125, EC 2.1.2.10). Catalysed by glycine cleavage system T protein (aminomethyltransferase): gcvT (RNZ46_00915).
3) Dihydrolipoylprotein <=> Lipoylprotein. Dihydrolipoylprotein + NAD+ <=> Lipoylprotein + NADH + H+ (R03815, EC 1.8.1.4). Catalysed by dihydrolipoyl dehydrogenase: lpdA.
4) From the substrate of step 2: Glycine + Tetrahydrofolate <=> Ammonia + 5,10-Methylenetetrahydrofolate. Glycine + Tetrahydrofolate + NAD+ <=> 5,10-Methylenetetrahydrofolate + Ammonia + CO2 + NADH + H+ (R01221, EC 1.4.1.27). Catalysed by glycine cleavage system P protein (glycine dehydrogenase): gcvP; dihydrolipoyl dehydrogenase: lpdA; glycine cleavage system T protein (aminomethyltransferase): gcvT; glycine cleavage system H protein: gcvH (RNZ46_08765).

Reaction sequence 16
1) Octanoyl-[acp] <=> [Lipoyl-carrier protein E2]-N6-octanoyl-L-lysine. Octanoyl-[acp] + Lipoyl-carrier protein E2 <=> [Lipoyl-carrier protein E2]-N6-octanoyl-L-lysine + Acyl-carrier protein (R12427, EC 2.3.1.181). Catalysed by lipoyl(octanoyl) transferase: lipB (RNZ46_10655).

This pathway is Metabolic pathways - Hwangdonia lutea.
KEGG pathway hws01100
Class: Pathway map
